# Polyketide sugar unit biosynthesis - Rhodococcus sp. DK17
KEGG pathway rhdk00523
Organism: Rhodococcus sp. DK17 (Prokaryotes > Bacteria > Actinomycetota > Rhodococcus)
The steps and any description are KEGG's general ones. This genome's genes are matched to them by orthology.
Only part of this genome's gene assignments is listed here.
Class: Metabolism > Metabolism of terpenoids and polyketides

dTDP-L-Rha biosynthesis, Glc-1P => dTDP-L-Rha (module M00793, complete in this genome):
1. D-Glucose 1-phosphate => dTDP-glucose. Reaction R02328.
2. dTDP-glucose => dTDP-4-oxo-6-deoxy-D-glucose. dTDP-glucose <=> dTDP-4-oxo-6-deoxy-D-glucose + H2O (R06513, EC 4.2.1.46). Catalysed by dTDP-glucose 4,6-dehydratase: rfbB (PST05_20925).
3. dTDP-4-oxo-6-deoxy-D-glucose => dTDP-4-dehydro-beta-L-rhamnose. Reaction R06514.
4. dTDP-4-dehydro-beta-L-rhamnose => dTDP-L-rhamnose. dTDP-L-rhamnose + NADP+ <=> dTDP-4-dehydro-beta-L-rhamnose + NADPH + H+ (R02777, EC 1.1.1.133). Catalysed by dTDP-4-dehydrorhamnose reductase: rfbD (PST05_32170).

Modules complete in this genome:
* dTDP-L-Rha biosynthesis, Glc-1P => dTDP-L-Rha (M00793)
